Path2Models BMID000000140981: Primary bile acid biosynthesis
Organism: Nautilia profundicola (strain ATCC BAA-1463 / DSM 18972 / AmH)
1 reaction.
The model assigns no subsystems; reactions are grouped by the KEGG pathway of their KEGG reaction, so a group may be only a fragment of its pathway. Arrows are two-way because the pipeline did not curate directions.

- glycocholate + H2O <=> glycine + cholate in the intracellular. Glycocholate amidohydrolase (EC 3.5.1.24), no gene assigned. KEGG R05835.